2-Acyl-sn-glycero-3-phosphoethanolamine (N-C14:0) metabolism (SMP0696603)

Organism: Campylobacter rectus RM3267
Category: Metabolite Pathway / Metabolic
Propagated by homology from SMP0653515

Summary:
The metabolism of 1-Acyl-sn-glycero-3-phosphoethanolamine compounds represents a tightly coordinated sequence of biosynthetic and degradative processes that connect lipid metabolism with central carbon pathways such as glycolysis. The pathway typically begins with the formation of glycerol 3-phosphate, generated through the NADPH-dependent reduction of dihydroxyacetone phosphate (DHAP) by glycerol-3-phosphate dehydrogenase, linking the lipid pathway to glycolytic intermediates. This glycerol 3-phosphate then serves as a foundational scaffold for phospholipid biosynthesis. In the first acylation step, glycerol-3-phosphate acyltransferase transfers an acyl group from a corresponding acyl-CoA (such as lauroyl-, myristoyl-, or palmitoyl-CoA) to the sn-1 position, producing a lysophosphatidic acid (LysoPA) species. A second acyl chain, typically unsaturated, is added at the sn-2 position by 1-acylglycerol-3-phosphate O-acyltransferase, forming a fully acylated phosphatidic acid (PA). This PA is then activated by CDP-diglyceride synthetase using cytidine triphosphate (CTP) to yield CDP-diacylglycerol (CDP-DG), a key intermediate in the biosynthesis of phospholipids. Through the action of phosphatidylserine synthase, L-serine is incorporated to form phosphatidylserine (PS), which is subsequently decarboxylated by phosphatidylserine decarboxylase to produce phosphatidylethanolamine (PE). This PE can then undergo N-acylation of its ethanolamine headgroup, catalyzed by phospholipase A1, which transfers an additional acyl group (often saturated) from an acyl-CoA to form 1-Acyl-sn-glycero-3-phosphoethanolamine (N-acyl-PE). At this point, the N-acyl-PE molecule may function as a membrane-associated signaling or structural lipid. However, it can also be routed back into central metabolism. Glycerophosphoryl diester phosphodiesterase hydrolyzes the compound to yield 1-acyl-sn-glycerol 3-phosphate, ethanolamine, and a proton. The liberated ethanolamine is further catabolized by ethanolamine ammonia-lyase, which converts it into acetaldehyde and ammonia. Acetaldehyde is then oxidized by acetaldehyde dehydrogenase in the presence of NAD⁺ and Coenzyme A to form acetyl-CoA, a core metabolic intermediate that feeds directly into the TCA cycle or glycolysis via the acetyl-CoA.